One subsystem of 1319.3 (emmamglass/PATHGENN), a genome-scale metabolic model of Streptococcus sp. 'group B': 15 reactions and 25 genes.
The model file names no subsystems; reactions are grouped by the subsystem or pathway that their identifiers have in BiGG, VMH, KEGG or MetaCyc, so a group may be only a fragment of its pathway.
Identifiers like sagt:GBSCOH1_1990 are KEGG genes, often of other species, which seem to stand in for this genome's matching genes.

1. ARGININE-DEIMINASE-RXN, EC 3.5.3.6
   L-Arginine + H2O -> Citrulline + NH3  (cytosol)
   Genes: sagt:GBSCOH1_1990

2. Acetyl-Coa:Putrescine N-Acetyltransferase, EC 2.3.1.57
   Putrescine + Acetyl-CoA -> N-Acetylputrescine + CoA + H+  (cytosol)
   Genes: fpe:Ferpe_0689 or tje:TJEJU_1816 or blh:BaLi_c23370 or pms:KNP414_04298 or cdq:BOQ54_14560 or vsc:VSVS12_03417 or fmg:HYN48_00045 or nac:AQV86_03815

3. Carbamoyl-phosphate:L-ornithine carbamoyltransferase, EC 2.1.3.3
   Ornithine + Carbamoylphosphate -> Phosphate + H+ + Citrulline  (cytosol)
   Genes: sag:SAG2126 or csci:HDCHBGLK_00892 or sagt:GBSCOH1_1993

4. 4-(Glutamylamino)butanoate amidohydrolase, EC 3.5.1.94
   gamma-Glutamyl-GABA + H2O <-> GABA + L-Glutamate  (cytosol)
   Genes: kpv:KPNIH29_09480

5. ATP-L-glutamate 5-phosphotransferase, EC 2.7.2.11
   ATP + L-Glutamate <-> ADP + L-Glutamyl 5-phosphate  (cytosol)
   Genes: sags:SaSA20_0255

6. Glutamate-5-Semialdehyde Dehydrogenase, Glyoxysome, EC 1.2.1.41
   L-Glutamyl 5-phosphate + NADPH + H+ -> L-Glutamate5-semialdehyde + NADP + Phosphate  (cytosol)
   Genes: sagt:GBSCOH1_0267

7. HPROa, EC 1.5.1.2
   trans-4-Hydroxy-L-proline + NAD <-> 3-Hydroxy-L-1-pyrroline-5-carboxylate + NADH + 2 H+  (cytosol)
   Genes: sagt:GBSCOH1_0175 or fpla:A4U99_07255

8. L-hydroxyproline dehydrogenase (NADP), EC 1.5.1.2
   NADP + trans-4-Hydroxy-L-proline <-> NADPH + 2 H+ + 3-Hydroxy-L-1-pyrroline-5-carboxylate  (cytosol)
   Genes: sagt:GBSCOH1_0175 or fpla:A4U99_07255

9. Urea-1-carboxylate amidohydrolase, EC 3.5.1.54
   Allophanate + H2O + 3 H+ -> 2 CO2 + 2 NH3  (cytosol)
   Genes: ndp:E2C04_14660

10. 4-Guanidinobutanamide amidohydrolase, EC 3.5.1.4
   4-Guanidinobutanamide + H2O -> 4-Guanidinobutanoate + NH3  (cytosol)
   Genes: sagt:GBSCOH1_1335 or vei:Veis_0353 or lagg:B0E33_10030 or sag:SAG1611

11. L-Ornithine Ammonia-Lyase (Cyclizing; L-Proline-Forming), EC 4.3.1.12
   Ornithine -> L-Proline + NH3  (cytosol)
   Genes: car:cauri_1343

12. 1-pyrroline-5-carboxylate reductase, EC 1.5.1.2
   L-Proline + NADP <-> 1-Pyrroline-5-carboxylate + NADPH + 2 H+  (cytosol)
   Genes: sagt:GBSCOH1_0175 or fpla:A4U99_07255

13. 1-pyrroline-5-carboxylate reductase, EC 1.5.1.2
   NAD + L-Proline <-> NADH + 2 H+ + 1-Pyrroline-5-carboxylate  (cytosol)
   Genes: sagt:GBSCOH1_0175 or fpla:A4U99_07255

14. Proline Racemase, EC 5.1.1.4
   L-Proline -> D-Proline  (cytosol)
   Genes: hdi:HDIA_0807

15. Creatinine amidohydrolase, EC 3.5.2.10
   Creatinine + H2O <-> Creatine  (cytosol)
   Genes: crs:FQB35_12790

Subsystem: Arginine and proline metabolism